# De Novo Triacylglycerol Biosynthesis TG(21:0/a-21:0/i-13:0) (SMP0105951, PW106992)

Organism: Rattus norvegicus
Category: Metabolic

## Reactions and transport
1. NADH + Dihydroxyacetone phosphate + Hydrogen Ion => NAD + Glycerol 3-phosphate; catalyst: Glycerol-3-phosphate dehydrogenase [NAD(+)], cytoplasmic (Gpd1l)
2. Heneicosanoyl-CoA + Glycerol 3-phosphate => Coenzyme A + LPA(21:0/0:0); catalyst: Glycerol-3-phosphate acyltransferase 2, mitochondrial (Gpat2)
3. Transport: LPA(21:0/0:0) [Mitochondrial Outer Membrane] => LPA(21:0/0:0) [Endoplasmic Reticulum Membrane]
4. Anteisoheneicosanoyl-CoA + LPA(21:0/0:0) => Coenzyme A + PA(21:0/a-21:0); catalyst: 1-acylglycerol-3-phosphate O-acyltransferase 1
5. PA(21:0/a-21:0) + Water => DG(21:0/a-21:0/0:0) + Phosphate; catalyst: Lipin 2
6. DG(21:0/a-21:0/0:0) + Isotridecanoyl-CoA => Coenzyme A + TG(21:0/a-21:0/i-13:0); catalyst: Diacylglycerol O-acyltransferase (Dgat1)

## Linked pathways
Glycolysis via Dihydroxyacetone phosphate

## Proteins
Glycerol-3-phosphate dehydrogenase [NAD(+)] (Gpd1l, D3ZAP9); Glycerol-3-phosphate acyltransferase 2, mitochondrial (Gpat2, D3ZI76); 1-acylglycerol-3-phosphate O-acyltransferase 1; Lipin 2; Diacylglycerol O-acyltransferase 1 (Dgat1, Q9ERM3)

## Metabolites
Anteisoheneicosanoyl-CoA; Coenzyme A; DG(21:0/a-21:0/0:0); Dihydroxyacetone phosphate; Glycerol 3-phosphate; Heneicosanoyl-CoA; Hydrogen Ion; Isotridecanoyl-CoA; LPA(21:0/0:0); NAD; NADH; PA(21:0/a-21:0); Phosphate; TG(21:0/a-21:0/i-13:0); Water

## Summary
A triglyceride (TG, triacylglycerol, TAG, or triacylglyceride) is an ester derived from glycerol and three fatty acids. Triglycerides are the main constituents of body fat in humans and other animals, as well as vegetable fat. They are also present in the blood to enable the bidirectional transference of adipose fat and blood glucose from the liver, and are a major component of human skin oils (Wikipedia). De novo biosynthesis of triglycerides is also known as the phosphatidic acid pathway, and it is mainly associated with the liver and adipose tissue. All membrane-localized enzymes are coloured dark green in the image. First, dihydroxyacetone phosphate (or glycerone phosphate) from glycolysis is used by the cytosolic enzyme glycerol-3-phosphate dehydrogenase [NAD(+)] to synthesize sn-glycerol 3-phosphate. Second, the mitochondrial outer membrane enzyme glycerol-3-phosphate acyltransferase esterifies an acyl-group to the sn-1 position of sn-glycerol 3-phosphate to form 1-acyl-sn-glycerol 3-phosphate (lysophosphatidic acid or LPA). The next three steps are localized to the endoplasmic reticulum membrane. The enzyme 1-acyl-sn-glycerol-3-phosphate acyltransferase converts LPA into phosphatidic acid (1,2-diacyl-sn-glycerol 3-phosphate) by esterifying an acyl-group to the sn-2 position of the glycerol backbone. Next, magnesium-dependent phosphatidate phosphatase catalyzes the conversion of phosphatidic acid into diacylglycerol. Last, the enzyme diacylglycerol O-acyltransferase synthesizes triacylglycerol from diacylglycerol and a fatty acyl-CoA.